Reactions with no subsystem in an organism or community that the file does not name (part 45 of 79)
Subsystem of Universal-model-MNXref-balanced (pwendering/COMMIT), a genome-scale metabolic model of an organism or community that the file does not name. It holds 21233 reactions.

- 3-phospho-D-glycerate + an NDP-alpha-D-glucose <-> H(+) + 2-O-(alpha-D-glucopyranosyl)-3-O-phospho-D-glycerate + a ribonucleoside 5'-diphosphate in the cytosol. MNXR122520_c, no gene assigned.
- 3-phospho-D-glycerate + GDP-D-glucose <-> H(+) + 2-O-(alpha-D-glucopyranosyl)-3-O-phospho-D-glycerate + GDP in the cytosol. MNXR126516_c, no gene assigned.
- ATP + a ribonucleoside 5'-diphosphate <-> ADP + a ribonucleoside 5'-triphosphate in the cytosol. MNXR106478_c, no gene assigned.
- AMP + a ribonucleoside 5'-triphosphate <-> ADP + a ribonucleoside 5'-diphosphate in the cytosol. MNXR106479_c, no gene assigned.
- H(+) + phosphate + a ribonucleoside 5'-diphosphate <-> H2O + a ribonucleoside 5'-triphosphate in the cytosol. MNXR107440_c, no gene assigned.
- diphosphate + NDP-hexose <-> H(+) + Alpha-D-aldose-1-phosphates + a ribonucleoside 5'-triphosphate in the cytosol. MNXR107984_c, no gene assigned.
- H(+) + Alpha-D-aldose-1-phosphates + a ribonucleoside 5'-diphosphate <-> NDP-aldose + phosphate in the cytosol. MNXR107979_c, no gene assigned.
- diphosphate + NDP-1-epi-valienol <-> H(+) + 1-epi-Valienol 1-phosphate + a ribonucleoside 5'-triphosphate in the cytosol. MNXR114535_c, no gene assigned.
- 1-epi-Valienol 7-phosphate <-> 1-epi-Valienol 1-phosphate in the cytosol. MNXR114547_c, no gene assigned.
- diphosphate + NDP-1-epi-valienol 7-phosphate <-> H(+) + 1,7-diphospho-1-epi-valienol + a ribonucleoside 5'-triphosphate in the cytosol. MNXR114544_c, no gene assigned.
- H(+) + diphosphate + a ribonucleoside 5'-phosphate <-> H2O + a ribonucleoside 5'-triphosphate in the cytosol. MNXR116099_c, no gene assigned.
- 2 H(+) + a ribonucleoside 5'-phosphate + 2 phosphate <-> 2 H2O + a ribonucleoside 5'-triphosphate in the cytosol. MNXR118489_c, no gene assigned.
- CO2 + H2O + a 2'-deoxyribonucleoside 5'-triphosphate <-> H(+) + formate + a ribonucleoside 5'-triphosphate in the cytosol. MNXR129256_c, no gene assigned.
- (R)-N-formyl-beta-hydroxy-L-kynurenine + H2O <-> H(+) + (R)-beta-hydroxy-L-kynurenine + formate in the cytosol. MNXR120693_c, no gene assigned.
- (R)-beta-hydroxy-L-kynurenine + 2-oxoglutarate <-> (3R)-4-(2-aminophenyl)-3-hydroxy-2,4-dioxobutanoate + L-glutamate in the cytosol. MNXR120685_c, no gene assigned.
- (3R)-4-(2-aminophenyl)-3-hydroxy-2,4-dioxobutanoate <-> 3-hydroxykynurenate + H2O in the cytosol. MNXR120694_c, no gene assigned.
- H(+) + 3-hydroxykynurenate + NADPH <-> H2O + 3-HYDROXYQUINALDIC ACID + NADP(+) in the cytosol. MNXR120686_c, no gene assigned.
- diphosphate + 3-hydroxyquinaldate adenylate <-> H(+) + ATP + 3-HYDROXYQUINALDIC ACID in the cytosol. MNXR120712_c, no gene assigned.
- 2 H(+) + (+)-5-epi-aristolochene + 2 O2 + 2 NADPH <-> 2 H2O + capsidiol + 2 NADP(+) in the cytosol. MNXR112990_c, no gene assigned.
- H(+) + 3-deoxycapsidiol + O2 + NADPH <-> H2O + capsidiol + NADP(+) in the cytosol. MNXR121759_c, no gene assigned.
- H(+) + O2 + NADPH + 1-deoxycapsidiol <-> H2O + capsidiol + NADP(+) in the cytosol. MNXR121760_c, no gene assigned.
- H(+) + premnaspirodiene + O2 + NADPH <-> H2O + solavetivol + NADP(+) in the cytosol. MNXR112993_c, no gene assigned.
- H(+) + solavetivol + O2 + NADPH <-> 2 H2O + solavetivone + NADP(+) in the cytosol. MNXR112994_c, no gene assigned.
- 2 H(+) + premnaspirodiene + 2 O2 + 2 NADPH <-> 3 H2O + solavetivone + 2 NADP(+) in the cytosol. MNXR113455_c, no gene assigned.
- 2 H(+) + (-)-vetispiradiene + 2 O2 + 2 NADPH <-> 3 H2O + solavetivone + 2 NADP(+) in the cytosol. MNXR118067_c, no gene assigned.
- H(+) + N-hydroxy-L-tryptophanate + O2 + NADPH <-> H2O + N,N-dihydroxy-L-tryptophan + NADP(+) in the cytosol. MNXR113000_c, no gene assigned.
- (E)-(indol-3-yl)acetaldehyde oxime + CO2 + H2O <-> H(+) + N,N-dihydroxy-L-tryptophan in the cytosol. MNXR113001_c, no gene assigned.
- (2S)-versicolorone + NADP(+) <-> H(+) + 1'-hydroxyversicolorone + NADPH in the cytosol. MNXR113163_c, no gene assigned.
- 1'-hydroxyversicolorone + H2O + NADP(+) <-> O2 + NADPH + (1'S,5'S)-averufin in the cytosol. MNXR113814_c, no gene assigned.
- H(+) + (S)-5'-oxoaverantin <-> H2O + (1'S,5'S)-averufin in the cytosol. MNXR113813_c, no gene assigned.
- H(+) + 1'-hydroxyversicolorone + O2 + NADPH <-> H2O + NADP(+) + (2S,3S)-versiconal hemiacetal acetate in the cytosol. MNXR113815_c, no gene assigned.
- LysW-gamma-L-alpha-aminoadipyl 6-phosphate + NADPH <-> H(+) + LysW-gamma-L-alpha-aminoadipate 6-semialdehyde + NADP(+) + phosphate in the cytosol. MNXR113181_c, no gene assigned.
- H(+) + perakine + NADPH <-> NADP(+) + raucaffrinoline in the cytosol. MNXR113209_c, no gene assigned.
- H(+) + pentalenene + O2 + NADPH <-> H2O + pentalen-13-ol + NADP(+) in the cytosol. MNXR113215_c, no gene assigned.
- H(+) + pentalen-13-ol + O2 + NADPH <-> 2 H2O + pentalen-13-al + NADP(+) in the cytosol. MNXR113216_c, no gene assigned.
- 2 H(+) + pentalenene + 2 O2 + 2 NADPH <-> 3 H2O + pentalen-13-al + 2 NADP(+) in the cytosol. MNXR113217_c, no gene assigned.
- pentalen-13-al + O2 + NADPH <-> H2O + NADP(+) + 1-deoxypentalenate in the cytosol. MNXR117678_c, no gene assigned.
- H(+) + beta-amyrin + O2 + NADPH <-> H2O + 11alpha-hydroxy-beta-amyrin + NADP(+) in the cytosol. MNXR113218_c, no gene assigned.
- H(+) + 11alpha-hydroxy-beta-amyrin + O2 + NADPH <-> 2 H2O + 11-oxo-beta-amyrin + NADP(+) in the cytosol. MNXR113219_c, no gene assigned.
- 2 H(+) + beta-amyrin + 2 O2 + 2 NADPH <-> 3 H2O + 11-oxo-beta-amyrin + 2 NADP(+) in the cytosol. MNXR113220_c, no gene assigned.
- H(+) + 11-oxo-beta-amyrin + O2 + NADPH <-> H2O + 30-hydroxy-11-oxo-beta-amyrin + NADP(+) in the cytosol. MNXR113669_c, no gene assigned.
- H(+) + 30-hydroxy-11-oxo-beta-amyrin + O2 + NADPH <-> 2 H2O + NADP(+) + glycyrrhetaldehyde in the cytosol. MNXR113670_c, no gene assigned.
- CO2 + H2O + NADP(+) + naphthalene-1,2-diol <-> 2 H(+) + 1-hydroxy-2-naphthoate + O2 + NADPH in the cytosol. MNXR113221_c, no gene assigned.
- 2 H(+) + 3-oxo-5,6-didehydrosuberyl-CoA + NADPH <-> H2O + 3-oxo-5,6-dehydrosuberyl-CoA semialdehyde + NADP(+) in the cytosol. MNXR113223_c, no gene assigned.
- 2-hydroxycyclohepta-1,4,6-triene-1-carboxyl-CoA + H2O <-> 3-oxo-5,6-dehydrosuberyl-CoA semialdehyde in the cytosol. MNXR140690_c, no gene assigned.
- H(+) + ent-isokaurene + O2 + NADPH <-> H2O + NADP(+) + ent-2alpha-hydroxyisokaurene in the cytosol. MNXR113262_c, no gene assigned.
- H(+) + 9beta-pimara-7,15-diene + O2 + NADPH <-> H2O + 9beta-pimara-7,15-dien-19-ol + NADP(+) in the cytosol. MNXR113263_c, no gene assigned.
- H(+) + 9beta-pimara-7,15-dien-19-ol + O2 + NADPH <-> 2 H2O + 9beta-pimara-7,15-dien-19-al + NADP(+) in the cytosol. MNXR113264_c, no gene assigned.
- 9beta-pimara-7,15-dien-19-al + O2 + NADPH <-> H2O + 9beta-pimara-7,15-dien-19-oate + NADP(+) in the cytosol. MNXR113265_c, no gene assigned.
- 2 H(+) + 9beta-pimara-7,15-diene + 3 O2 + 3 NADPH <-> 4 H2O + 9beta-pimara-7,15-dien-19-oate + 3 NADP(+) in the cytosol. MNXR113266_c, no gene assigned.
- H(+) + ent-cassa-12,15-diene + O2 + NADPH <-> H2O + NADP(+) + ent-11beta-hydroxycassa-12,15-diene in the cytosol. MNXR113267_c, no gene assigned.
- H(+) + 10beta-hydroxytaxa-4(20),11-dien-5alpha-yl acetate + O2 + NADPH <-> H2O + 10beta,14beta-dihydroxytaxa-4(20),11-dien-5alpha-yl acetate + NADP(+) in the cytosol. MNXR113268_c, no gene assigned.
- H(+) + O2 + taxusin + NADPH <-> H2O + NADP(+) + 7beta-hydroxytaxusin in the cytosol. MNXR113269_c, no gene assigned.
- H(+) + O2 + 7beta-hydroxytaxusin + NADPH <-> H2O + NADP(+) + 2alpha, 7beta-dihydroxytaxusin in the cytosol. MNXR118118_c, no gene assigned.
- 2 H(+) + 3 O2 + stemod-13(17)-ene + 3 NADPH <-> 4 H2O + syn-Stemoden-19-oate + 3 NADP(+) in the cytosol. MNXR113318_c, no gene assigned.
- 9beta-stemod-13(17)-en-19-al + O2 + NADPH <-> H2O + syn-Stemoden-19-oate + NADP(+) in the cytosol. MNXR119364_c, no gene assigned.
- a coniferyl ester + NADPH <-> eugenol + NADP(+) + a fatty acid in the cytosol. MNXR113327_c, no gene assigned.
- acetate + eugenol + NADP(+) <-> coniferyl acetate + NADPH in the cytosol. MNXR113606_c, no gene assigned.
- trans-isoeugenol + acetate + NADP(+) <-> coniferyl acetate + NADPH in the cytosol. MNXR113328_c, no gene assigned.
- eugenol O-beta-D-xylopyranosyl-(1->6)-O-beta-D-glucopyranoside + H2O <-> eugenol + primeverose in the cytosol. MNXR118252_c, no gene assigned.
- 2-phenylethanol + primeverose <-> H2O + 2-phenylethyl 6-O-beta-D-xylopyranosyl-beta-D-glucopyranoside in the cytosol. MNXR118251_c, no gene assigned.
- H(+) + benzil + NADPH <-> NADP(+) + (S)-benzoin in the cytosol. MNXR113329_c, no gene assigned.
- H(+) + benzil + NADPH <-> NADP(+) + (R)-benzoin in the cytosol. MNXR113330_c, no gene assigned.
- H(+) + (1E,4E,8E)-alpha-humulene + O2 + NADPH <-> H2O + 10-hydroxy-alpha-humulene + NADP(+) in the cytosol. MNXR113331_c, no gene assigned.
- H(+) + NADH + zerumbone <-> 10-hydroxy-alpha-humulene + NAD(+) in the cytosol. MNXR113378_c, no gene assigned.
- (6E)-8-hydroxylinalool + H2O + NAD(+) <-> H(+) + NADH + O2 + (R)-linalool in the cytosol. MNXR113320_c, no gene assigned.
- (2E)-geranyl diphosphate + H2O <-> diphosphate + (R)-linalool in the cytosol. MNXR111234_c, no gene assigned.
- 3beta-hydroxy-5alpha-androstan-17-one + NAD(+) <-> H(+) + NADH + 5alpha-androstane-3,17-dione in the cytosol. MNXR113352_c, no gene assigned.
- H(+) + androst-4-ene-3,17-dione + NADPH <-> 5alpha-androstane-3,17-dione + NADP(+) in the cytosol. MNXR113600_c, no gene assigned.
- H(+) + NADH + 5alpha-androstane-3,17-dione <-> 17beta-hydroxy-3-oxo-5alpha-androstanone + NAD(+) in the cytosol. MNXR127858_c, no gene assigned.
- H(+) + 5alpha-androstane-3,17-dione + NADPH <-> NADP(+) + 17beta-hydroxy-3-oxo-5alpha-androstanone in the cytosol. MNXR127869_c, no gene assigned.
- (1S,2S,4R)-endo-fenchol + NADP(+) <-> H(+) + fenchone + NADPH in the cytosol. MNXR113375_c, no gene assigned.
- (1S,2S,4R)-endo-fenchol + NAD(+) <-> H(+) + NADH + fenchone in the cytosol. MNXR113374_c, no gene assigned.
- H(+) + NADPH + (+)-thujan-3-one <-> (+)-thujan-3-ol + NADP(+) in the cytosol. MNXR113377_c, no gene assigned.
- H(+) + NADH + (+)-thujan-3-one <-> (+)-thujan-3-ol + NAD(+) in the cytosol. MNXR113376_c, no gene assigned.
- H(+) + NADH + androst-5-ene-3,17-dione <-> 3beta-hydroxyandrost-5-en-17-one + NAD(+) in the cytosol. MNXR113353_c, no gene assigned.
- H(+) + 3beta-hydroxyandrost-5-en-17-one + NADPH <-> NADP(+) + 3alpha-hydroxy-5alpha-androstan-17-one in the cytosol. MNXR117727_c, no gene assigned.
- (+)-artemisinic alcohol + H2O + NADP(+) <-> H(+) + (+)-amorpha-4,11-diene + O2 + NADPH in the cytosol. MNXR113408_c, no gene assigned.
- (+)-artemisinate + 4 H2O + 3 NADP(+) <-> 2 H(+) + (+)-amorpha-4,11-diene + 3 O2 + 3 NADPH in the cytosol. MNXR113411_c, no gene assigned.
- H(+) + (+)-artemisinic alcohol + O2 + NADPH <-> 2 H2O + NADP(+) + (+)-artemisinic aldehyde in the cytosol. MNXR113409_c, no gene assigned.
- (+)-artemisinate + H2O + NADP(+) <-> O2 + NADPH + (+)-artemisinic aldehyde in the cytosol. MNXR113410_c, no gene assigned.
- H(+) + NADPH + (+)-artemisinic aldehyde <-> NADP(+) + (11R)-dihydroartemisinic aldehyde in the cytosol. MNXR113457_c, no gene assigned.
- [(2R)-3,3,4-trimethyl-6-oxo-3,6-dihydro-1H-pyran-2-yl]acetyl-CoA + H2O + NADP(+) <-> H(+) + [(1R)-2,2,3-trimethyl-5-oxocyclopent-3-enyl]acetyl-CoA + O2 + NADPH in the cytosol. MNXR113429_c, no gene assigned.
- diphosphate + AMP + [(1R)-2,2,3-trimethyl-5-oxocyclopent-3-enyl]acetyl-CoA <-> CoA + ATP + [(1R)-2,2,3-trimethyl-2-oxocyclopent-3-en-1-yl]acetate in the cytosol. MNXR113391_c, no gene assigned.
- H(+) + (1R,4R)-camphor + O2 + NADPH <-> H2O + NADP(+) + (+)-6-exo-hydroxycamphor in the cytosol. MNXR113430_c, no gene assigned.
- 2 H(+) + 4,4-dimethyl-5alpha-cholest-7-en-3beta-ol + 3 O2 + 3 NADPH <-> 4 H2O + 3 NADP(+) + 3beta-hydroxy-4beta-methyl-5alpha-cholest-7-ene-4alpha-carboxylate in the cytosol. MNXR113441_c, no gene assigned.
- albaflavenone + 3 H2O + 2 NADP(+) <-> 2 H(+) + (+)-epi-isozizaene + 2 O2 + 2 NADPH in the cytosol. MNXR113454_c, no gene assigned.
- 4-oxo-4-(pyridin-3-yl)butanal + H2O + NADP(+) <-> 2 H(+) + NADPH + 4-oxo-4-(pyridin-3-yl)butanoate in the cytosol. MNXR113480_c, no gene assigned.
- pentalenolactone D + H2O + NADP(+) <-> H(+) + O2 + NADPH + 1-deoxy-11-oxopentalenate in the cytosol. MNXR113520_c, no gene assigned.
- neopentalenolactone D + H2O + NADP(+) <-> H(+) + O2 + NADPH + 1-deoxy-11-oxopentalenate in the cytosol. MNXR113521_c, no gene assigned.
- H(+) + NADH + 1-deoxy-11-oxopentalenate <-> NAD(+) + 1-deoxy-11beta-hydroxypentalenate in the cytosol. MNXR113522_c, no gene assigned.
- H(+) + NADH + NH4(+) + (2R,3R)-3-methylglutamyl-5-semialdehyde-N6-lysine <-> H2O + (3R)-3-methyl-D-ornithyl-N(6)-L-lysine + NAD(+) in the cytosol. MNXR113400_c, no gene assigned.
- H(+) + (3R)-3-methyl-D-ornithyl-N(6)-L-lysine + ADP + phosphate <-> ATP + (3R)-3-methyl-D-ornithine + L-lysine in the cytosol. MNXR117895_c, no gene assigned.
- (3R)-3-methyl-D-ornithine <-> L-lysine in the cytosol. MNXR113398_c, no gene assigned.
- NH4(+) + H2O2 + (S)-2-amino-6-oxohexanoate <-> H2O + O2 + L-lysine in the cytosol. MNXR111207_c, no gene assigned.
- NH4(+) + L-pipecolate <-> L-lysine in the cytosol. MNXR113634_c, no gene assigned.
- 7,8-diaminononanoate + (S)-2-amino-6-oxohexanoate <-> 8-amino-7-oxononanoate + L-lysine in the cytosol. MNXR114019_c, no gene assigned.
- 8-amino-7-oxononanoate + O-(pantetheine-4'-phosphoryl)-L-serine residue + CO2 <-> H(+) + pimeloyl-pantetheine-4-phosphorylserine residue + L-alanine in the cytosol. MNXR127904_c, no gene assigned.
- pimeloyl-pantetheine-4-phosphorylserine methyl ester residue + H2O <-> H(+) + pimeloyl-pantetheine-4-phosphorylserine residue + methanol in the cytosol. MNXR127950_c, no gene assigned.
- methanol + H2O + (-)-4'-desmethyl-deoxypodophyllotoxin + 2 NADP(+) <-> 2 H(+) + (-)-deoxypodophyllotoxin + O2 + 2 NADPH in the cytosol. MNXR120857_c, no gene assigned.
- beta-peltatin + H2O + NADP(+) <-> H(+) + (-)-deoxypodophyllotoxin + O2 + NADPH in the cytosol. MNXR122456_c, no gene assigned.
- (-)-epipodophyllotoxin + H2O + NADP(+) <-> H(+) + (-)-deoxypodophyllotoxin + O2 + NADPH in the cytosol. MNXR122458_c, no gene assigned.
- 2-chloro-N-(2,6-diethylphenyl)-acetamide + methanol <-> 2-chloro-N-(2,6-diethylphenyl)-N-methylacetamide + H2O in the cytosol. MNXR120986_c, no gene assigned.
- L-glutamate O(5)-methyl ester residue + H2O <-> H(+) + methanol + L-glutamate residue in the cytosol. MNXR126159_c, no gene assigned.
- diphthine methyl ester residue + H2O <-> H(+) + methanol + diphthine residue in the cytosol. MNXR127946_c, no gene assigned.
- methanol + C-terminal S-[(2E,6E)-farnesyl]-L-cysteine residue <-> C-terminal S-[(2E,6E)-farnesyl]-L-cysteine methyl ester residue + H2O in the cytosol. MNXR128823_c, no gene assigned.
- methanol + C-terminal L-leucine residue <-> C-terminal L-leucine methyl ester residue + H2O in the cytosol. MNXR128830_c, no gene assigned.
- S-adenosyl-L-methionine + C-terminal L-leucine residue <-> H(+) + C-terminal L-leucine methyl ester residue + S-adenosyl-L-homocysteine in the cytosol. MNXR128829_c, no gene assigned.
- S-adenosyl-L-methionine + cholesta-5,7,24-trien-3beta-ol <-> H(+) + S-adenosyl-L-homocysteine + ergosta-5,7,24(28)-trien-3beta-ol in the cytosol. MNXR126703_c, no gene assigned.
- S-adenosyl-L-methionine + 5alpha-cholest-7-en-3-one <-> H(+) + 4alpha-methyl-5alpha-cholest-7-en-3-one + S-adenosyl-L-homocysteine in the cytosol. MNXR126805_c, no gene assigned.
- CO2 + 4alpha-methyl-5alpha-cholest-7-en-3-one + 4 H2O + 2 NAD(+) <-> 2 H(+) + 2 NADH + 4,4-dimethyl-5alpha-cholest-7-en-3beta-ol + 3 O2 in the cytosol. MNXR131088_c, no gene assigned.
- S-adenosyl-L-methionine + gibberellin A4 <-> O-methyl gibberellin A4 + S-adenosyl-L-homocysteine in the cytosol. MNXR126861_c, no gene assigned.
- O-methyl gibberellin A1 + S-adenosyl-L-homocysteine <-> S-adenosyl-L-methionine + gibberellin A1 in the cytosol. MNXR126862_c, no gene assigned.
- 7-aminomethyl-7-carbaguanine 5'-phosphate residue + S-adenosyl-L-methionine <-> H(+) + epoxyqueuosine 5'-phosphate residue + adenine + L-methionine in the cytosol. MNXR126536_c, no gene assigned.
- alpha-D-ribose 1-methylphosphonate 5-triphosphate + adenine <-> methylphosphonate + ATP in the cytosol. MNXR113550_c, no gene assigned.
- AMP + phosphate <-> adenine + alpha-D-ribose 1,5-bisphosphate in the cytosol. MNXR114151_c, no gene assigned.
- adenine + 2 hydroxyl <-> isoguanine + H2O in the cytosol. MNXR119165_c, no gene assigned.
- NH4(+) + xanthine <-> H(+) + isoguanine + H2O in the cytosol. MNXR123329_c, no gene assigned.
- a 28S rRNA containing an apurinic site + adenine <-> adenine4324 in 28S rRNA + H2O in the cytosol. MNXR119529_c, no gene assigned.
- 2-N-acetamidomethylphosphonate + ATP <-> alpha-D-ribose-1-(2-N-acetamidomethylphosphonate)-5-triphosphate + adenine in the cytosol. MNXR121294_c, no gene assigned.
- alpha-D-ribose-1-(2-N-acetamidomethylphosphonate)-5-triphosphate + H2O <-> H(+) + diphosphate + alpha-D-ribose-1-(2-N-acetamidomethylphosphonate)-5-phosphate in the cytosol. MNXR121295_c, no gene assigned.
- alpha-D-ribose-1-[N-(phosphonomethyl)glycine]-5-triphosphate + adenine <-> ATP + glyphosate in the cytosol. MNXR121297_c, no gene assigned.
- 2 H(+) + 2 aminomethylphosphonate + 2 glyoxylate <-> O2 + 2 glyphosate in the cytosol. MNXR114780_c, no gene assigned.
- H(+) + H2O2 + aminomethylphosphonate + glyoxylate <-> H2O + O2 + glyphosate in the cytosol. MNXR121292_c, no gene assigned.
- CO2 + adenine + succinate + formaldehyde <-> 2-oxoglutarate + O2 + 1-methyladenine in the cytosol. MNXR123422_c, no gene assigned.
- GDP-2-acetamido-2,6-dideoxy-alpha-D-xylo-hexos-4-ulose + L-glutamate <-> GDP-4-amino-4,6-dideoxy-alpha-D-N-acetylglucosamine + 2-oxoglutarate in the cytosol. MNXR117431_c, no gene assigned.
- 7 CO2 + 1-pyrroline-5-carboxylate + 3 H2O + succinate + guanidine + 2 ethylene <-> 3 H(+) + 3 2-oxoglutarate + 3 O2 + L-arginine in the cytosol. MNXR117616_c, no gene assigned.
- neopentalenolactone D + 2-oxoglutarate + O2 <-> neopentalenolactone E + CO2 + H2O + succinate in the cytosol. MNXR117682_c, no gene assigned.
- neopentalenolactone E + 2-oxoglutarate + O2 <-> neopentalenolactone F + CO2 + succinate in the cytosol. MNXR117683_c, no gene assigned.
- neopentalenolactone F <-> neopentalenoketolactone in the cytosol. MNXR117684_c, no gene assigned.
- (R)-citramalate + succinyl-CoA <-> (3R)-citramalyl-CoA + succinate in the cytosol. MNXR113964_c, no gene assigned.
- mesaconate + succinyl-CoA <-> succinate + 2-methylfumaryl-CoA in the cytosol. MNXR114216_c, no gene assigned.
- succinate + 4-methyl-3-oxoadipyl-CoA <-> 4-Methyl-3-oxoadipate + succinyl-CoA in the cytosol. MNXR116309_c, no gene assigned.
- H(+) + 4-Methyl-3-oxoadipate <-> H2O + 4-Methyl-3-oxoadipate-enol-lactone in the cytosol. MNXR112663_c, no gene assigned.
- 4-carboxylatomethyl-3-methylbut-2-en-1,4-olide(1-) <-> 4-Methyl-3-oxoadipate-enol-lactone in the cytosol. MNXR112662_c, no gene assigned.
- CoA + N-(3-carboxypropanoyl)-N-hydroxycadaverine <-> N-hydroxycadaverine + succinyl-CoA in the cytosol. MNXR116635_c, no gene assigned.
- N-hydroxyputrescine + succinyl-CoA <-> CoA + N-(3-carboxypropanoyl)-N-hydroxyputrescine in the cytosol. MNXR116644_c, no gene assigned.
- H(+) + diphosphate + pre-putrebactin + AMP <-> ATP + 2 N-(3-carboxypropanoyl)-N-hydroxyputrescine in the cytosol. MNXR116645_c, no gene assigned.
- H(+) + O2 + NADPH + N-(3-carboxypropanoyl)-N-hydroxyputrescine <-> H2O + NADP(+) + 3-[4-amino-3-hydroxybutyl]-hydroxy-carbamoyl-propanoate in the cytosol. MNXR116647_c, no gene assigned.
- H(+) + (+)-pinoresinol + NADPH <-> NADP(+) + (+)-lariciresinol in the cytosol. MNXR113585_c, no gene assigned.
- H(+) + (+)-lariciresinol + NADPH <-> NADP(+) + (-)-secoisolariciresinol in the cytosol. MNXR113586_c, no gene assigned.
- H(+) + NADPH + (-)-pinoresinol <-> NADP(+) + (-)-lariciresinol in the cytosol. MNXR113587_c, no gene assigned.
- H(+) + NADPH + (-)-lariciresinol <-> NADP(+) + (+)-secoisolariciresinol in the cytosol. MNXR113588_c, no gene assigned.
- H(+) + NADPH + didehydroagroclavine <-> agroclavine + NADP(+) in the cytosol. MNXR113589_c, no gene assigned.
- H(+) + O2 + agroclavine + NADPH <-> H2O + NADP(+) + Elymoclavine in the cytosol. MNXR116915_c, no gene assigned.
- H(+) + Dimethylallyltryptophan <-> H2O + Elymoclavine in the cytosol. MNXR109311_c, no gene assigned.
- H(+) + O2 + Elymoclavine + NADPH <-> 2 H2O + NADP(+) + elymoclavine aldehyde in the cytosol. MNXR118115_c, no gene assigned.
- trans-coumaryl acetate + NADPH <-> chavicol + acetate + NADP(+) in the cytosol. MNXR113607_c, no gene assigned.
- beta-D-apiofuranosyl-(1->6)-D-glucose + chavicol <-> H2O + furcatin in the cytosol. MNXR118237_c, no gene assigned.
- paromamine + acetate <-> H2O + 2'-N-acetylparomamine in the cytosol. MNXR112386_c, no gene assigned.
- H(+) + UDP + 2'-N-acetylparomamine <-> UDP-N-acetyl-alpha-D-glucosamine + 2-deoxystreptamine in the cytosol. MNXR112385_c, no gene assigned.
- H(+) + UDP + N-acetyl-beta-D-glucosaminyl-(1->4)-beta-D-mannosyl group <-> beta-D-mannosyl group + UDP-N-acetyl-alpha-D-glucosamine in the cytosol. MNXR110942_c, no gene assigned.
- beta-D-Glucuronosyl-(1->4)-N-acetyl-alpha-D-glucosaminylproteoglycan + UDP-N-acetyl-alpha-D-glucosamine <-> H(+) + N-Acetyl-alpha-D-glucosaminyl-(1->4)-beta-D-glucuronosyl-(1->4)-N-acetyl-alpha-D-glucosaminylproteoglycan + UDP in the cytosol. MNXR110998_c, no gene assigned.
- H(+) + UDP + 2'''-acetyl-6'''-hydroxyneomycin C <-> UDP-N-acetyl-alpha-D-glucosamine + ribostamycin in the cytosol. MNXR112391_c, no gene assigned.
- H(+) + [Protein]-3-O-(N-acetyl-D-glucosaminyl)-L-serine + UDP <-> UDP-N-acetyl-alpha-D-glucosamine + Protein serine in the cytosol. MNXR113089_c, no gene assigned.
- H(+) + [Protein]-3-O-(N-acetyl-D-glucosaminyl)-L-threonine + UDP <-> UDP-N-acetyl-alpha-D-glucosamine + [Protein]-L-threonine in the cytosol. MNXR113090_c, no gene assigned.
- UDP-2-acetamido-2,6-dideoxy-beta-L-arabino-hex-4-ulose + H2O <-> UDP-N-acetyl-alpha-D-glucosamine in the cytosol. MNXR113110_c, no gene assigned.
- H(+) + UDP-N-acetyl-alpha-D-glucosamine 3'-phosphate + ADP <-> ATP + UDP-N-acetyl-alpha-D-glucosamine in the cytosol. MNXR113343_c, no gene assigned.
- H2O + UDP-2-acetamido-2,6-dideoxy-alpha-D-xylo-hex-4-ulose <-> UDP-N-acetyl-alpha-D-glucosamine in the cytosol. MNXR113624_c, no gene assigned.
- 3-O-(alpha-D-Mannosyl)-L-threonyl-[protein] + UDP-N-acetyl-alpha-D-glucosamine <-> H(+) + 3-O-[N-Acetyl-beta-D-glucosaminyl-(1->4)-alpha-D-mannosyl]-L-threonyl-[protein] + UDP in the cytosol. MNXR113923_c, no gene assigned.
- 3-O-[N-Acetyl-beta-D-glucosaminyl-(1->4)-alpha-D-mannosyl]-L-threonyl-[protein] + UDP-N-acetyl-D-galactosamine <-> H(+) + 3-O-[N-Acetyl-beta-D-galactosaminyl-(1->3)-N-acetyl-beta-D-glucosaminyl-(1->4)-alpha-D-mannosyl]-L-threonyl-[protein] + UDP in the cytosol. MNXR113945_c, no gene assigned.
- 3-O-[N-Acetyl-beta-D-galactosaminyl-(1->3)-N-acetyl-beta-D-glucosaminyl-(1->4)-alpha-D-mannosyl]-L-threonyl-[protein] + ATP <-> H(+) + 3-O-[N-Acetyl-beta-D-galactosaminyl-(1->3)-N-acetyl-beta-D-glucosaminyl-(1->4)-alpha-D-(6-phospho)mannosyl]-L-threonyl-[protein] + ADP in the cytosol. MNXR114697_c, no gene assigned.
- H(+) + NADH + UDP-2-acetamido-3-dehydro-2-deoxy-alpha-D-glucopyranose <-> UDP-N-acetyl-alpha-D-glucosamine + NAD(+) in the cytosol. MNXR114101_c, no gene assigned.
- H(+) + Bacteriohopanetetrol-acetylglucosamine + UDP <-> bacteriohopane-32,33,34,35-tetrol + UDP-N-acetyl-alpha-D-glucosamine in the cytosol. MNXR114416_c, no gene assigned.
- H(+) + UDP + 2'''-acetyl-6'''-hydroxyparomomycin <-> 5-Ribosylparomamine + UDP-N-acetyl-alpha-D-glucosamine in the cytosol. MNXR114580_c, no gene assigned.
- H2O + 5''-phosphoribosylparomamine <-> 5-Ribosylparomamine + phosphate in the cytosol. MNXR114579_c, no gene assigned.
- H(+) + N-acetyl-beta-D-glucosaminyl-(1->4)-N-acetyl-alpha-D-glucosaminyl-diphosphodolichol + UDP <-> UDP-N-acetyl-alpha-D-glucosamine + N-acetyl-alpha-D-glucosaminyldiphosphodolichol in the cytosol. MNXR115097_c, no gene assigned.
- [(2),(4),(2)]-N-linked glycan + UDP-N-acetyl-alpha-D-glucosamine <-> H(+) + [(2,4),(2,6)]-N-linked glycan + UDP in the cytosol. MNXR115106_c, no gene assigned.
- [(2,4),(2,6)]-N-linked glycan + UDP-N-acetyl-alpha-D-glucosamine <-> H(+) + a [(2,4),(2,4,6)]-N-linked glycan + UDP in the cytosol. MNXR115120_c, no gene assigned.
- beta-D-Gal-(1->4)-beta-D-GlcNAc-(1->3)-beta-D-Gal-(1->4)-beta-D-Glc-(11')-N-acylsphing-4-enine + UDP-N-acetyl-alpha-D-glucosamine <-> H(+) + a neolactopentaosylceramide + UDP in the cytosol. MNXR115110_c, no gene assigned.
- a neolactopentaosylceramide + UDP-alpha-D-galactose <-> H(+) + a neolactohexaosylceramide + UDP in the cytosol. MNXR121582_c, no gene assigned.
- a neolactohexaosylceramide + UDP-N-acetyl-alpha-D-glucosamine <-> H(+) + a neolactoheptaosylceramide + UDP in the cytosol. MNXR121583_c, no gene assigned.
- a neolactoheptaosylceramide + UDP-alpha-D-galactose <-> H(+) + a neolactooctaosylceramide + UDP in the cytosol. MNXR121584_c, no gene assigned.
- CMP-N-acetyl-beta-neuraminate + a neolactooctaosylceramide <-> H(+) + a sialyl-(2,3)-neolactoheptaosylceramide + CMP in the cytosol. MNXR121586_c, no gene assigned.
- CMP-N-acetyl-beta-neuraminate + a neolactohexaosylceramide <-> H(+) + a sialyl-(2,3)-neolactohexaosylceramide + CMP in the cytosol. MNXR121587_c, no gene assigned.
- H(+) + CPD-13941 + UDP <-> O-mannopyranosyl-alpha-1,3-[O-mannopyranosyl-alpha-1,3-(O-mannopyranosyl-alpha-1,6)-O-mannopyranosyl-alpha-1,6]-O-mannopyranosyl-beta-1,4-N-acetyl-D-glucosamine + UDP-N-acetyl-alpha-D-glucosamine in the cytosol. MNXR115117_c, no gene assigned.
- a [protein]-3-O-(beta-D-GlcA-(1->3)-alpha-D-GlcNAc-(1->4)-beta-D-GlcA-(1->3)-beta-D-Gal-(1->3)-beta-D-Gal-(1->4)-beta-D-Xyl)-L-serine + UDP-N-acetyl-alpha-D-glucosamine <-> H(+) + a [protein]-3-O-(alpha-D-GlcNAc-(1->4)-beta-D-GlcA-(1->3)-alpha-D-GlcNAc-(1->4)-beta-D-GlcA-(1->3)-beta-D-Gal-(1->3)-beta-D-Gal-(1->4)-beta-D-Xyl)-L-serine + UDP in the cytosol. MNXR115129_c, no gene assigned.
- (Rbo-P)n-Rbo-P-Gro-P-Gro-P-ManNAc-GlcNAc-PP-undecaprenol + UDP-N-acetyl-alpha-D-glucosamine <-> H(+) + (Rbo-P)n-2-(alphaGlcNac)-Rbo-P-Gro-P-Gro-P-ManNAc-GlcNAc-PP-undecaprenol + UDP in the cytosol. MNXR115151_c, no gene assigned.
- decaprenyl-diphospho-N-acetylmuramoyl-pentapeptide + UDP-N-acetyl-alpha-D-glucosamine <-> H(+) + decaprenyl-pyrophosphoryl-(N-acetylglucosamine)-N-acetylmuramyl-(pentapeptide) + UDP in the cytosol. MNXR116660_c, no gene assigned.
- 2 decaprenyl-pyrophosphoryl-(N-acetylglucosamine)-N-acetylmuramyl-(pentapeptide) <-> H(+) + all-trans-decaprenyl diphosphate + a peptidoglycan dimer (mycobacteria) in the cytosol. MNXR116840_c, no gene assigned.
- diphosphate + all-trans-decaprenyl diphosphate <-> di-trans,poly-cis-Nonaprenyl diphosphate + isopentenyl diphosphate in the cytosol. MNXR112252_c, no gene assigned.
- diphosphate + di-trans,poly-cis-Nonaprenyl diphosphate <-> di-trans,poly-cis-Octaprenyl diphosphate + isopentenyl diphosphate in the cytosol. MNXR112251_c, no gene assigned.
- diphosphate + di-trans,poly-cis-Octaprenyl diphosphate <-> di-trans,poly-cis-Heptaprenyl diphosphate + isopentenyl diphosphate in the cytosol. MNXR112250_c, no gene assigned.
- diphosphate + di-trans,poly-cis-Heptaprenyl diphosphate <-> di-trans,poly-cis-Hexaprenyl diphosphate + isopentenyl diphosphate in the cytosol. MNXR112249_c, no gene assigned.
- diphosphate + di-trans,poly-cis-Hexaprenyl diphosphate <-> di-trans,poly-cis-Pentaprenyl diphosphate + isopentenyl diphosphate in the cytosol. MNXR112248_c, no gene assigned.
- diphosphate + di-trans,poly-cis-Pentaprenyl diphosphate <-> 2-cis,6-trans,10-trans-geranylgeranyl diphosphate + isopentenyl diphosphate in the cytosol. MNXR112247_c, no gene assigned.
- 7 diphosphate + tritrans,heptacis-undecaprenyl diphosphate <-> 2-cis,6-trans,10-trans-geranylgeranyl diphosphate + 7 isopentenyl diphosphate in the cytosol. MNXR116972_c, no gene assigned.
- diphosphate + (13E)-labda-7,13-dien-15-ol <-> H2O + 2-cis,6-trans,10-trans-geranylgeranyl diphosphate in the cytosol. MNXR117792_c, no gene assigned.
- 2 diphosphate + 15-cis-phytoene <-> 2 2-cis,6-trans,10-trans-geranylgeranyl diphosphate in the cytosol. MNXR118024_c, no gene assigned.
- 2-cis,6-trans,10-trans-geranylgeranyl diphosphate <-> (13E)-labda-7,13-dien-15-yl diphosphate in the cytosol. MNXR118576_c, no gene assigned.
- diphosphate + (13E)-labda-7,13-dien-15-ol <-> H2O + (13E)-labda-7,13-dien-15-yl diphosphate in the cytosol. MNXR118577_c, no gene assigned.
- geranylgeranyl diphosphate <-> (13E)-labda-7,13-dien-15-yl diphosphate in the cytosol. MNXR126533_c, no gene assigned.
- 7 diphosphate + di-trans,octa-cis-undecaprenyl diphosphate <-> 2-cis,6-trans,10-trans-geranylgeranyl diphosphate + 7 isopentenyl diphosphate in the cytosol. MNXR134649_c, no gene assigned.
- (2E)-geranyl diphosphate + 7 isopentenyl diphosphate <-> 7 diphosphate + all-trans-nonaprenyl diphosphate in the cytosol. MNXR112685_c, no gene assigned.
- diphosphate + CO2 + 2-demethylmenaquinol-9 <-> H(+) + 1,4-dihydroxy-2-naphthoate + all-trans-nonaprenyl diphosphate in the cytosol. MNXR122703_c, no gene assigned.
- diphosphate + CO2 + 2-demethylmenaquinol-6 <-> H(+) + all-trans-hexaprenyl diphosphate + 1,4-dihydroxy-2-naphthoate in the cytosol. MNXR122711_c, no gene assigned.
- all-trans-hexaprenyl diphosphate + 4-aminobenzoate <-> diphosphate + 3-hexaprenyl-4-aminobenzoate in the cytosol. MNXR118599_c, no gene assigned.
- 3-hexaprenyl-4-amino-5-hydroxybenzoate + H2O + NADP(+) <-> H(+) + 3-hexaprenyl-4-aminobenzoate + O2 + NADPH in the cytosol. MNXR118600_c, no gene assigned.
- all-trans-hexaprenyl diphosphate + vanillate <-> diphosphate + 3-methoxy-4-hydroxy-5-all-trans-hexaprenylbenzoate in the cytosol. MNXR118615_c, no gene assigned.
- CO2 + 2-methoxy-6-(all-trans-hexaprenyl)phenol <-> H(+) + 3-methoxy-4-hydroxy-5-all-trans-hexaprenylbenzoate in the cytosol. MNXR94901_c, no gene assigned.
- diphosphate + CO2 + 2-demethylmenaquinol-6 <-> H(+) + all-trans-hexaprenyl diphosphate + 1,4-dihydroxy-6-naphthoate in the cytosol. MNXR119015_c, no gene assigned.
- diphosphate + CO2 + 2-demethylmenaquinol-8 <-> H(+) + 1,4-dihydroxy-6-naphthoate + all-trans-octaprenyl diphosphate in the cytosol. MNXR116422_c, no gene assigned.
- diphosphate + (-)-beta-phellandrene + all-trans-heptaprenyl diphosphate <-> all-trans-octaprenyl diphosphate + isopentenyl diphosphate in the cytosol. MNXR134583_c, no gene assigned.
- isopentenyl phosphate + ATP <-> ADP + isopentenyl diphosphate in the cytosol. MNXR113468_c, no gene assigned.
- diphosphate + (2Z,6Z,10Z,14E)-pentaprenyl diphosphate <-> (2Z,6Z,10E)-tetraprenyl diphosphate + isopentenyl diphosphate in the cytosol. MNXR116653_c, no gene assigned.
- diphosphate + (2Z,6Z,10Z,14Z,18E)-hexaprenyl diphosphate <-> (2Z,6Z,10Z,14E)-pentaprenyl diphosphate + isopentenyl diphosphate in the cytosol. MNXR116654_c, no gene assigned.
- diphosphate + (2Z,6Z,10Z,14Z,18Z,22E)-heptaprenyl diphosphate <-> (2Z,6Z,10Z,14Z,18E)-hexaprenyl diphosphate + isopentenyl diphosphate in the cytosol. MNXR116655_c, no gene assigned.
- diphosphate + (2Z,6Z,10Z,14Z,18Z,22Z,26E)-octaprenyl diphosphate <-> (2Z,6Z,10Z,14Z,18Z,22E)-heptaprenyl diphosphate + isopentenyl diphosphate in the cytosol. MNXR116656_c, no gene assigned.
- 9 diphosphate + (2Z,6Z,10Z,14Z,18Z,22Z,26Z,30Z,34Z,38Z,42E)-dodecaprenyl diphosphate <-> 9 isopentenyl diphosphate + (2Z,6E)-farnesyl diphosphate in the cytosol. MNXR116971_c, no gene assigned.
- 2 H(+) + 2 [2Fe-2S](1+) + (2E)-4-hydroxy-3-methylbut-2-enyl diphosphate <-> H2O + 2 [2Fe-2S](2+) + isopentenyl diphosphate in the cytosol. MNXR126203_c, no gene assigned.
- H(+) + NADP(+) + 2 [2Fe-2S](1+) <-> 2 [2Fe-2S](2+) + NADPH in the cytosol. MNXR126036_c, no gene assigned.
- calcitriol + H2O + 2 [2Fe-2S](2+) <-> 2 H(+) + O2 + 2 [2Fe-2S](1+) + calcidiol in the cytosol. MNXR126050_c, no gene assigned.
- CO + H2O + 2 [2Fe-2S](2+) <-> 2 H(+) + CO2 + 2 [2Fe-2S](1+) in the cytosol. MNXR126063_c, no gene assigned.
- 6 H(+) + 2 NH4(+) + H2 + 8 [2Fe-2S](2+) + 16 ADP + 16 phosphate <-> 16 H2O + 16 ATP + 8 [2Fe-2S](1+) + N2 in the cytosol. MNXR126079_c, no gene assigned.
- 7 H(+) + sulfite + 6 [2Fe-2S](1+) <-> 3 H2O + 6 [2Fe-2S](2+) + hydrogen sulfide in the cytosol. MNXR126156_c, no gene assigned.
- 3 H(+) + 3-phospho-D-glycerate + 2 [2Fe-2S](1+) <-> H2O + 2 [2Fe-2S](2+) + D-glyceraldehyde 3-phosphate in the cytosol. MNXR126186_c, no gene assigned.
- dimethylallyl diphosphate + H2O + 2 [2Fe-2S](2+) <-> 2 H(+) + 2 [2Fe-2S](1+) + (2E)-4-hydroxy-3-methylbut-2-enyl diphosphate in the cytosol. MNXR126214_c, no gene assigned.
- 2 H(+) + calcitriol + O2 + 2 [2Fe-2S](1+) <-> H2O + calcitetrol + 2 [2Fe-2S](2+) in the cytosol. MNXR126224_c, no gene assigned.
- H(+) + calcitriol + O2 + NADPH <-> H2O + calcitetrol + NADP(+) in the cytosol. MNXR124834_c, no gene assigned.
- 2 H(+) + O2 + calcitetrol + 2 [2Fe-2S](1+) <-> 2 H2O + (1S)-1,25-dihydroxy-24-oxocalciol + 2 [2Fe-2S](2+) in the cytosol. MNXR126226_c, no gene assigned.
- 2 H(+) + O2 + (1S)-1,25-dihydroxy-24-oxocalciol + 2 [2Fe-2S](1+) <-> H2O + 2 [2Fe-2S](2+) + (1S)-1,23,25-trihydroxy-24-oxocalciol in the cytosol. MNXR126227_c, no gene assigned.
- 2 H(+) + O2 + 2 [2Fe-2S](1+) + calcidiol <-> H2O + 2 [2Fe-2S](2+) + secalciferol in the cytosol. MNXR126225_c, no gene assigned.
- 2 H(+) + O2 + 2 [2Fe-2S](1+) + (1S)-1,23-dihydroxy-24,25,26,27-tetranorcalciol <-> 2 H2O + (1S)-1-hydroxy-23-oxo-24,25,26,27-tetranorcalciol + 2 [2Fe-2S](2+) in the cytosol. MNXR126228_c, no gene assigned.
- H(+) + O2 + (1S)-1-hydroxy-23-oxo-24,25,26,27-tetranorcalciol + 2 [2Fe-2S](1+) <-> H2O + calcitroate + 2 [2Fe-2S](2+) in the cytosol. MNXR126229_c, no gene assigned.
- H(+) + 2-C-methyl-D-erythritol 2,4-cyclic diphosphate + 2 [2Fe-2S](1+) <-> H2O + 2 [2Fe-2S](2+) + (2E)-4-hydroxy-3-methylbut-2-enyl diphosphate in the cytosol. MNXR126284_c, no gene assigned.
- 2 H2 + 2 [2Fe-2S](2+) + NAD(+) <-> 3 H(+) + NADH + 2 [2Fe-2S](1+) in the cytosol. MNXR126469_c, no gene assigned.
- 2 H(+) + beta-cryptoxanthin + O2 + 2 [2Fe-2S](1+) <-> H2O + all-trans-zeaxanthin + 2 [2Fe-2S](2+) in the cytosol. MNXR126472_c, no gene assigned.
- 4,9-dimethyldodeca-2,4,6,8,10-pentaenedial + 2 (3R)-hydroxy-beta-ionone <-> 2 O2 + all-trans-zeaxanthin in the cytosol. MNXR126298_c, no gene assigned.
- 4 H(+) + 2 O2 + all-trans-zeaxanthin + 4 [2Fe-2S](1+) <-> 2 H2O + 4 [2Fe-2S](2+) + all-trans-violaxanthin in the cytosol. MNXR126550_c, no gene assigned.
- 2 H(+) + 7(1)-hydroxychlorophyllide a + 2 [2Fe-2S](1+) <-> H2O + 2 [2Fe-2S](2+) + chlorophyllide a in the cytosol. MNXR126526_c, no gene assigned.
- CoA + 2-oxobutanoate + 2 [2Fe-2S](2+) <-> H(+) + CO2 + 2 [2Fe-2S](1+) + propanoyl-CoA in the cytosol. MNXR126534_c, no gene assigned.
- 2 H(+) + NH4(+) + 2-oxoglutarate + 2 [2Fe-2S](1+) <-> H2O + 2 [2Fe-2S](2+) + L-glutamate in the cytosol. MNXR126539_c, no gene assigned.
- 4 H(+) + spheroidene + 2 O2 + 4 [2Fe-2S](1+) <-> 3 H2O + 4 [2Fe-2S](2+) + spheroiden-2-one in the cytosol. MNXR126584_c, no gene assigned.
- 4 H(+) + 2 O2 + 4 [2Fe-2S](1+) + 2-oxospirilloxanthin <-> 3 H2O + 4 [2Fe-2S](2+) + 2,2'-dioxospirilloxanthin in the cytosol. MNXR126585_c, no gene assigned.
- 4 H(+) + 2 O2 + 4 [2Fe-2S](1+) + spirilloxanthin <-> 3 H2O + 4 [2Fe-2S](2+) + 2-oxospirilloxanthin in the cytosol. MNXR126586_c, no gene assigned.
- 2 H(+) + cholesterol + O2 + 2 [2Fe-2S](1+) <-> H2O + 2 [2Fe-2S](2+) + 22R-hydroxycholesterol in the cytosol. MNXR126719_c, no gene assigned.
- (20R,22R)-20,22-dihydroxycholesterol + H2O + 2 [2Fe-2S](2+) <-> 2 H(+) + O2 + 2 [2Fe-2S](1+) + 22R-hydroxycholesterol in the cytosol. MNXR126720_c, no gene assigned.
- 2 H(+) + (20R,22R)-20,22-dihydroxycholesterol + O2 + 2 [2Fe-2S](1+) <-> 2 H2O + pregnenolone + 2 [2Fe-2S](2+) + 4-methylpentanal in the cytosol. MNXR126721_c, no gene assigned.
- 6 H(+) + cholesterol + 3 O2 + 6 [2Fe-2S](1+) <-> 4 H2O + pregnenolone + 6 [2Fe-2S](2+) + 4-methylpentanal in the cytosol. MNXR126824_c, no gene assigned.
- H(+) + progesterone + NADPH <-> pregnenolone + NADP(+) in the cytosol. MNXR134306_c, no gene assigned.
- AH2 + pregnenolone + O2 <-> H2O + A + 17alpha-hydroxypregnenolone in the cytosol. MNXR135260_c, no gene assigned.
- S-adenosyl-L-methionine + AH2 + GTP <-> H(+) + (8S)-3',8-cyclo-7,8-dihydroguanosine 5'-triphosphate + 5'-deoxyadenosine + A + L-methionine in the cytosol. MNXR128976_c, no gene assigned.
- diphosphate + precursor Z hydrate <-> (8S)-3',8-cyclo-7,8-dihydroguanosine 5'-triphosphate + H2O in the cytosol. MNXR114669_c, no gene assigned.
- diphosphate + cyclic pyranopterin phosphate <-> (8S)-3',8-cyclo-7,8-dihydroguanosine 5'-triphosphate in the cytosol. MNXR121181_c, no gene assigned.
- 8-methyladenosine 5'-phosphate residue + S-adenosyl-L-homocysteine + 5'-deoxyadenosine + 2 [2Fe-2S](2+) + L-methionine <-> 2 S-adenosyl-L-methionine + AMP residue + 2 [2Fe-2S](1+) in the cytosol. MNXR127943_c, no gene assigned.
- O-methyl gibberellin A3 + S-adenosyl-L-homocysteine <-> S-adenosyl-L-methionine + gibberellin A3(1-) in the cytosol. MNXR126863_c, no gene assigned.
- S-adenosyl-L-methionine + gibberellin A9 <-> O-methyl gibberellin A9 + S-adenosyl-L-homocysteine in the cytosol. MNXR126864_c, no gene assigned.
- S-adenosyl-L-methionine + gibberellin A20 <-> gibberellin A20 methyl ester + S-adenosyl-L-homocysteine in the cytosol. MNXR126865_c, no gene assigned.
- S-adenosyl-L-methionine + gibberellin A34 <-> O-methyl gibberellin A34 + S-adenosyl-L-homocysteine in the cytosol. MNXR126866_c, no gene assigned.
- 2-[(3S)-amino-3-carboxypropyl]-L-histidine residue + 3 S-adenosyl-L-methionine <-> 3 H(+) + 3 S-adenosyl-L-homocysteine + diphthine residue in the cytosol. MNXR126896_c, no gene assigned.